709_or_mb1_mdr_rdr_dp_mb2_lib_bz_fix (JorgeAEP/JorgeEspejel_MasterThesis): Glycolysis / Gluconeogenesis
Organism: an organism or community that the file does not name
24 reactions and 40 genes.
The model file names no subsystems; reactions are grouped by the subsystem or pathway that their identifiers have in BiGG, VMH, KEGG or MetaCyc, so a group may be only a fragment of its pathway.

1. Alcohol dehydrogenase (ethanol, NADP) (ALCD2y), EC 1.1.1.1, 1.1.1.184, 1.1.1.2, 1.1.1.21, 1.1.1.71
   Ethanol + NADP+ ⇌ Acetaldehyde + H+ + NADPH  (cytosol)
   Genes: BFONLB_02801
   KEGG R00746; MetaNetX MNXR95726

2. Enolase (ENO), EC 4.2.1.11
   D-Glycerate 2-phosphate ⇌ H2O + Phosphoenolpyruvate  (cytosol)
   Genes: BFONLB_06319
   Rhea 10164, 10165; KEGG R00658; MetaNetX MNXR97932

3. Pyruvate kinase (PYK), EC 2.7.1.40
   ADP + H+ + Phosphoenolpyruvate → ATP + Pyruvate  (cytosol)
   Genes: BFONLB_02595 or BFONLB_06844
   Rhea 18157, 18158; KEGG R00200; MetaNetX MNXR103371

4. L-lactate dehydrogenase (LDH_L), EC 1.1.1.27
   L-Lactate + NAD+ ⇌ H+ + NADH + Pyruvate  (cytosol)
   Genes: BFONLB_06424 or BFONLB_06557
   Rhea 23444, 23445; KEGG R00703; MetaNetX MNXR101040

5. Pyruvate dehydrogenase (PDH), EC 1.2.1.51, 1.2.4.1, 1.8.1.4, 2.3.1.12
   CoA + NAD+ + Pyruvate → Acetyl-CoA + CO2 + NADH  (cytosol)
   Genes: BFONLB_03531 or (BFONLB_01759 and BFONLB_03309) or (BFONLB_01757 and BFONLB_01758 and BFONLB_01759 and BFONLB_01760)
   Rhea 28042, 28043; KEGG R00209; MetaNetX MNXR102425

6. Phosphoenolpyruvate synthase (PPS), EC 2.7.9.2
   ATP + H2O + Pyruvate → AMP + 2 H+ + Phosphoenolpyruvate + Phosphate  (cytosol)
   Genes: BFONLB_02806
   Rhea 11364, 11365; KEGG R00199; MetaNetX MNXR103140

7. Glucose-1-phosphatase (G1PP), EC 3.1.3.10
   D-Glucose 1-phosphate + H2O → D-Glucose + Phosphate  (cytosol)
   Genes: BFONLB_06043
   Rhea 19933, 19934; KEGG R00304; MetaNetX MNXR99844

8. GalMr_2
   Alpha D-glucose ⇌ D-Glucose  (cytosol)
   Genes: BFONLB_04265

9. Hexokinase (D-glucose:ATP) (HEX1), EC 2.7.1.1, 2.7.1.2
   ATP + D-Glucose → ADP + D-Glucose 6-phosphate + H+  (cytosol)
   Genes: BFONLB_01448 or BFONLB_02577 or BFONLB_05435
   Rhea 17825, 17826; KEGG R00299; MetaNetX MNXR100612

10. Glucose-6-phosphate phosphatase (G6PP), EC 3.1.3.58, 3.1.3.9
   D-Glucose 6-phosphate + H2O → D-Glucose + Phosphate  (cytosol)
   Genes: BFONLB_00990 or BFONLB_01674 or BFONLB_01754
   Rhea 16689, 16690; KEGG R00303; MetaNetX MNXR99912

11. Glucose-6-phosphate isomerase (PGI), EC 5.3.1.9
   D-Glucose 6-phosphate ⇌ D-Fructose 6-phosphate  (cytosol)
   Genes: BFONLB_06526
   MetaNetX MNXR102535

12. Phosphofructokinase (PFK), EC 2.7.1.11
   ATP + D-Fructose 6-phosphate → ADP + D-Fructose 1,6-bisphosphate + H+  (cytosol)
   Genes: BFONLB_06843
   Rhea 16109, 16110; MetaNetX MNXR102507

13. Fructose-bisphosphate aldolase (FBA), EC 4.1.2.13
   D-Fructose 1,6-bisphosphate ⇌ Dihydroxyacetone phosphate + Glyceraldehyde 3-phosphate  (cytosol)
   Genes: BFONLB_06119
   Rhea 14729, 14730; KEGG R01068; MetaNetX MNXR99459

14. Triose-phosphate isomerase (TPI), EC 5.3.1.1
   Dihydroxyacetone phosphate ⇌ Glyceraldehyde 3-phosphate  (cytosol)
   Genes: BFONLB_06317
   Rhea 18585, 18586; KEGG R01015; MetaNetX MNXR104918

15. Glyceraldehyde-3-phosphate dehydrogenase (GAPD), EC 1.2.1.12, 1.2.1.59
   Glyceraldehyde 3-phosphate + NAD+ + Phosphate ⇌ 3-Phospho-D-glyceroyl phosphate + H+ + NADH  (cytosol)
   Genes: BFONLB_06315
   Rhea 10300, 10301; KEGG R01061; MetaNetX MNXR100040

16. Glyceraldehyde-3-phosphate dehydrogenase (NAD(P)+) (phosphorylating) (GAPDi_nadp), EC 1.2.1.13, 1.2.1.59
   3-Phospho-D-glyceroyl phosphate + H+ + NADPH → Glyceraldehyde 3-phosphate + NADP+ + Phosphate  (cytosol)
   Genes: BFONLB_03663 or BFONLB_06861
   Rhea 10296, 10297; KEGG R01063; MetaNetX MNXR100041

17. GD3P2
   Glyceraldehyde 3-phosphate + H2O + NADP+ → 3-Phospho-D-glycerate + 2 H+ + NADPH  (cytosol)
   Genes: BFONLB_05017

18. Phosphoglycerate kinase (PGK), EC 2.7.2.3
   3-Phospho-D-glycerate + ATP ⇌ 3-Phospho-D-glyceroyl phosphate + ADP  (cytosol)
   Genes: BFONLB_06316
   Rhea 14801, 14802; KEGG R01512; MetaNetX MNXR102538

19. Phosphoglycerate mutase (PGM), EC 5.4.2.1, 5.4.2.11, 5.4.2.12
   D-Glycerate 2-phosphate ⇌ 3-Phospho-D-glycerate  (cytosol)
   Genes: BFONLB_01799 or BFONLB_02464 or BFONLB_03505 or BFONLB_03862 or BFONLB_03896 or BFONLB_06318
   Rhea 15901, 15902; KEGG R01518; MetaNetX MNXR102547

20. Fructose-bisphosphatase (FBP), EC 3.1.3.11
   D-Fructose 1,6-bisphosphate + H2O → D-Fructose 6-phosphate + Phosphate  (cytosol)
   Genes: BFONLB_06043 or BFONLB_06121
   Rhea 11064, 11065; MetaNetX MNXR99465

21. Glucose-6-phosphateisomerase,glycosome (PGI1c)
   Alpha-D-glucose 6 phosphate ⇌ D-Fructose 6-phosphate  (cytosol)

22. Glycine-cleavage complex (GCCc), EC 1.8.1.4
   Dihydrolipolprotein + NAD+ → H+ + Lipoylprotein + NADH  (cytosol)
   Genes: BFONLB_01487 or BFONLB_03531
   KEGG R03815; MetaNetX MNXR100069

23. Glucose-1-phosphate adenylyltransferase (GLGC), EC 2.7.7.27
   ATP + D-Glucose 1-phosphate + H+ → ADPglucose + Diphosphate  (cytosol)
   Genes: BFONLB_06560 or BFONLB_06561
   Rhea 12120, 12121; KEGG R00948; MetaNetX MNXR100243

24. Glucokinase/hexokinase (glc-A) (GLUKA_1)
   ATP + Alpha D-glucose → ADP + H+ + Alpha-D-glucose 6 phosphate  (cytosol)
   Genes: BFONLB_05435

Genes: BFONLB_02801, BFONLB_06319, BFONLB_06119, BFONLB_06043, BFONLB_06121, BFONLB_00990, BFONLB_01674, BFONLB_01754, BFONLB_06315, BFONLB_03663, BFONLB_06861, BFONLB_01487, BFONLB_03531, BFONLB_05017, BFONLB_06560, BFONLB_06561, BFONLB_05435, BFONLB_04265, BFONLB_01448, BFONLB_02577, BFONLB_06424, BFONLB_06557, BFONLB_01759, BFONLB_03309, BFONLB_01757, BFONLB_01758, BFONLB_01760, BFONLB_06843, BFONLB_06526, BFONLB_06316, BFONLB_01799, BFONLB_02464, BFONLB_03505, BFONLB_03862, BFONLB_03896, BFONLB_06318, BFONLB_02806, BFONLB_02595, BFONLB_06844, BFONLB_06317